Vitamin B6 metabolism in Staphylococcus warneri SG1
Subsystem of AGORA2 Staphylococcus warneri SG1, a genome-scale metabolic model of Staphylococcus warneri SG1, version 2.01. It holds 9 reactions and 9 genes.

- H2O + O-Phospho-4-hydroxy-L-threonine => 4-Hydroxy-L-threonine + phosphate in the cytosol. 4-Hydroxy-L-threonine synthase (EC 4.2.3.1), encoded by g.31042.CDS.982. MetaNetX MNXR239.
- D-Erythrose 4-phosphate + H2O + NAD+ <=> 4-Phospho-D-erythronate + 2 H+ + NADH in the cytosol. Erythrose 4-phosphate dehydrogenase (EC 1.2.1.72), encoded by 1194526.3.1883.peg. MetaNetX MNXR1822.
- 4-Phospho-D-erythronate + NAD+ <=> H+ + NADH + 2-Oxo-3-hydroxy-4-phosphobutanoate in the cytosol. Erythronate 4-phosphate (4per) dehydrogenase (EC 1.1.1.290), encoded by 1194526.3.1032_4.peg or 1194526.3.604_4.peg. MetaNetX MNXR4160.
- NAD+ + O-Phospho-4-hydroxy-L-threonine <=> 2-Amino-3-oxo-4-phosphonooxybutyrate + H+ + NADH in the cytosol. NAD-dependent threonine 4-phosphate dehydrogenase (EC 1.1.1.262), encoded by 1194526.3.182_6.peg. MetaNetX MNXR85368.
- 2-Amino-3-oxo-4-phosphonooxybutyrate + H+ => 3-Amino-2-oxopropyl phosphate + CO2 in the cytosol. 4-hydroxythreonine-4-phosphate dehydrogenase (EC 1.1.1.262), encoded by g.31042.CDS.80. MetaNetX MNXR85587.
- Glyceraldehyde 3-phosphate + L-glutamine + D-ribulose 5-phosphate(2-) => L-glutamate + 3 H2O + H+ + phosphate + Pyridoxal 5-phosphate in the cytosol. Pyridoxine biosynthesis glutamine amidotransferase (EC 2.4.2.-), encoded by 1194526.3.peg.2145. MetaNetX MNXR79873.
- ATP + Pyridoxamine => ADP + H+ + Pyridoxamine 5-phosphate in the cytosol. Pyridoxamine Kinase (EC 2.7.1.35), encoded by g.31042.CDS.1368. Rhea 25107; KEGG R02493; MetaNetX MNXR103357.
- ATP + Pyridoxal => ADP + H+ + Pyridoxal 5-phosphate in the cytosol. Pyridoxal Kinase (EC 2.7.1.35), encoded by 1194526.3.2078_12.peg. Rhea 10227; KEGG R00174; MetaNetX MNXR103361.
- ATP + Pyridoxine => ADP + H+ + Pyridoxine 5-phosphate in the cytosol. Pyridoxine Kinase (EC 2.7.1.35), encoded by g.31042.CDS.1368. Rhea 25111; KEGG R01909; MetaNetX MNXR103362.